Phenylalanine, tyrosine and tryptophan biosynthesis - Picosynechococcus sp. PCC 11901
KEGG pathway pip00400
Organism: Picosynechococcus sp. PCC 11901 (Prokaryotes > Bacteria > Cyanobacteriota > Picosynechococcus)
Genes are placed on KEGG's reference pathway by orthology. The organism may not use every step.
Only part of this genome's gene assignments is listed here.
Class: Metabolism > Amino acid metabolism

[Shikimate pathway, phosphoenolpyruvate + erythrose-4P => chorismate (module M00022, partly present)]
1) Phosphoenolpyruvate + D-Erythrose 4-phosphate => 2-Dehydro-3-deoxy-D-arabino-heptonate 7-phosphate. Phosphoenolpyruvate + D-Erythrose 4-phosphate + H2O <=> 2-Dehydro-3-deoxy-D-arabino-heptonate 7-phosphate + Orthophosphate (R01826, EC 2.5.1.54). Catalysed by 3-deoxy-7-phosphoheptulonate synthase: aroF (FEK30_13570).
2) 2-Dehydro-3-deoxy-D-arabino-heptonate 7-phosphate => 3-Dehydroquinate. Reaction R03083.
3) 3-Dehydroquinate <=> 3-Dehydroshikimate. 3-Dehydroquinate <=> 3-Dehydroshikimate + H2O (R03084, EC 4.2.1.10). Catalysed by 3-dehydroquinate dehydratase II: aroQ (FEK30_02255).
4) 3-Dehydroshikimate <=> Shikimate. Reaction R02413.
5) Shikimate => Shikimate 3-phosphate. Reaction R02412.
6) Shikimate 3-phosphate <=> 5-O-(1-Carboxyvinyl)-3-phosphoshikimate. Phosphoenolpyruvate + Shikimate 3-phosphate <=> Orthophosphate + 5-O-(1-Carboxyvinyl)-3-phosphoshikimate (R03460, EC 2.5.1.19). Catalysed by 3-phosphoshikimate 1-carboxyvinyltransferase: aroA (FEK30_04895).
7) 5-O-(1-Carboxyvinyl)-3-phosphoshikimate => Chorismate. 5-O-(1-Carboxyvinyl)-3-phosphoshikimate <=> Chorismate + Orthophosphate (R01714, EC 4.2.3.5). Catalysed by chorismate synthase: aroC (FEK30_14980).

[Phenylalanine biosynthesis, chorismate => phenylpyruvate => phenylalanine (module M00024, partly present)]
1) Chorismate <=> Prephenate (R01715, EC 5.4.99.5). Catalysed by chorismate mutase: aroH (FEK30_02330).
2) Prephenate => Phenylpyruvate. Prephenate <=> Phenylpyruvate + H2O + CO2 (R01373, EC 4.2.1.51). Catalysed by prephenate dehydratase: pheA (FEK30_01580).
3) Phenylpyruvate <=> L-Phenylalanine. L-Phenylalanine + 2-Oxoglutarate <=> Phenylpyruvate + L-Glutamate (R00694, EC 2.6.1.1). Catalysed by aspartate aminotransferase: FEK30_06650.

[Further reactions]
- 1-(2-Carboxyphenylamino)-1-deoxy-D-ribulose 5-phosphate <=> Indoleglycerol phosphate. 1-(2-Carboxyphenylamino)-1-deoxy-D-ribulose 5-phosphate <=> Indoleglycerol phosphate + CO2 + H2O (R03508, EC 4.1.1.48). Catalysed by indole-3-glycerol phosphate synthase: trpC (FEK30_10940).
- 3-(4-Hydroxyphenyl)pyruvate <=> L-Tyrosine. L-Tyrosine + 2-Oxoglutarate <=> 3-(4-Hydroxyphenyl)pyruvate + L-Glutamate (R00734, EC 2.6.1.1). Catalysed by aspartate aminotransferase: FEK30_06650.
- L-Arogenate => L-Phenylalanine. L-Arogenate <=> L-Phenylalanine + H2O + CO2 (R00691, EC 4.2.1.51). Catalysed by prephenate dehydratase: pheA.

[Modules complete in this genome]
- Tryptophan biosynthesis, chorismate => tryptophan (M00023)
